Pentose phosphate pathway in Limosilactobacillus mucosae
Subsystem of Lactobacillus mucosae strain WCC8 (Tjmoutinho/Lactobacillus), a genome-scale metabolic model of Limosilactobacillus mucosae. It holds 16 reactions and 19 genes.
The model file names no subsystems; reactions are grouped by the subsystem or pathway that their identifiers have in BiGG, VMH, KEGG or MetaCyc, so a group may be only a fragment of its pathway.

1. ATP:D-ribose 5-phosphotransferase (rxn00772_c), EC 2.7.1.15
   ATP + D-Ribose <=> ADP + H+ + ribose-5-phosphate  (cytosol)
   Genes: 97478_._20_._peg_._1179 or 97478_._20_._peg_._1436 or 97478_._20_._peg_._1875

2. ATP:D-ribose-5-phosphate diphosphotransferase (rxn00770_c), EC 2.7.6.1
   ATP + ribose-5-phosphate <=> AMP + H+ + PRPP  (cytosol)
   Genes: 97478_._20_._peg_._100 or 97478_._20_._peg_._292

3. Sedoheptulose-7-phosphate:D-glyceraldehyde-3-phosphate glycolaldehyde transferase (rxn01200_c), EC 2.2.1.1
   Glyceraldehyde3-phosphate + Sedoheptulose7-phosphate <=> ribose-5-phosphate + D-Xylulose5-phosphate  (cytosol)
   Genes: 97478_._20_._peg_._187

4. D-Ribose 1,5-phosphomutase (rxn00778_c), EC 5.4.2.2, 5.4.2.7
   Ribose 1-phosphate <=> ribose-5-phosphate  (cytosol)
   Genes: 97478_._20_._peg_._1753 or 97478_._20_._peg_._610

5. D-Ribulose-5-phosphate 3-epimerase (rxn01116_c), EC 5.1.3.1
   D-Ribulose5-phosphate <=> D-Xylulose5-phosphate  (cytosol)
   Genes: 97478_._20_._peg_._1646

6. D-Xylulose 5-phosphate D-glyceraldehyde-3-phosphate-lyase (adding phosphate; acetyl-phosphate-forming) (rxn01187_c), EC 4.1.2.22, 4.1.2.9
   Phosphate + D-Xylulose5-phosphate => H2O + Glyceraldehyde3-phosphate + Acetylphosphate  (cytosol)
   Genes: 97478_._20_._peg_._1409

7. sedoheptulose-7-phosphate:D-glyceraldehyde-3-phosphate glyceronetransferase (rxn01333_c), EC 2.2.1.2
   Glyceraldehyde3-phosphate + Sedoheptulose7-phosphate <=> D-fructose-6-phosphate + D-Erythrose4-phosphate  (cytosol)
   Genes: 97478_._20_._peg_._186

8. 2-deoxy-D-ribose-5-phosphate acetaldehyde-lyase (D-glyceraldehyde-3-phosphate-forming) (rxn00784_c), EC 4.1.2.4
   deoxyribose-5-phosphate <=> Acetaldehyde + Glyceraldehyde3-phosphate  (cytosol)
   Genes: 97478_._20_._peg_._1754

9. ATP:2-dehydro-3-deoxy-D-gluconate 6-phosphotransferase (rxn01123_c), EC 2.7.1.178, 2.7.1.45
   ATP + 2-keto-3-deoxygluconate <=> ADP + H+ + 2-Keto-3-deoxy-6-phosphogluconate  (cytosol)
   Genes: 97478_._20_._peg_._970

10. ATP:(R)-glycerate 2-phosphotransferase (rxn08647_c), EC 2.7.1.-, 2.7.1.165, 2.7.1.31
   ATP + Glycerate <=> ADP + H+ + 2-Phospho-D-glycerate  (cytosol)
   Genes: 97478_._20_._peg_._596

11. 2-Deoxy-D-ribose 1-phosphate 1,5-phosphomutase (rxn01986_c), EC 5.4.2.7
   deoxyribose-1-phosphate <=> deoxyribose-5-phosphate  (cytosol)
   Genes: 97478_._20_._peg_._1753

12. Deoxyribokinase (rxn01987_c), EC 2.7.1.15
   ADP + H+ + deoxyribose-5-phosphate <=> ATP + Thyminose  (cytosol)
   Genes: 97478_._20_._peg_._1179 or 97478_._20_._peg_._1436 or 97478_._20_._peg_._1875

13. ATP:D-Gluconate 6-phosphotransferase (rxn01275_c), EC 2.7.1.12
   ATP + GLCN <=> ADP + H+ + 6-Phospho-D-gluconate  (cytosol)
   Genes: (97478_._20_._peg_._1034 or 97478_._20_._peg_._894) or (97478_._20_._peg_._1034 or 97478_._20_._peg_._894)

14. 6-Phospho-D-gluconate:NADP+ 2-oxidoreductase (decarboxylating) (rxn01115_c), EC 1.1.1.351, 1.1.1.44
   NADP + 6-Phospho-D-gluconate => NADPH + CO2 + D-Ribulose5-phosphate  (cytosol)
   Genes: 97478_._20_._peg_._1393

15. beta-D-Glucose-6-phosphate:NADP+ 1-oxoreductase (rxn01975_c), EC 1.1.1.49
   NADP + beta-D-Glucose 6-phosphate <=> NADPH + H+ + 6-phospho-D-glucono-1-5-lactone  (cytosol)
   Genes: 97478_._20_._peg_._1394

16. 6-Phospho-D-glucono-1,5-lactone lactonohydrolase (rxn01476_c), EC 3.1.1.31
   H2O + 6-phospho-D-glucono-1-5-lactone => H+ + 6-Phospho-D-gluconate  (cytosol)
   Genes: 97478_._20_._peg_._261